ecMycoModel_max (Blanka-Izso/GECKO): Cholesterol degradation
Organism: Mycobacterium tuberculosis H37Rv
47 reactions and 32 genes.
The model file names no subsystems; reactions are grouped by the subsystem or pathway that their identifiers have in BiGG, VMH, KEGG or MetaCyc, so a group may be only a fragment of its pathway.

1. MNXR6103
   Chsterol c + O2 → Cholest-4-en-3-one + Hydrogen peroxide  (cytosol)
   Genes: choD [Rv3409c]

2. MNXR19061
   Cholest-4-en-3-one + H+ + Nicotinamide adenine dinucleotide - reduced + O2 → H2O + 26-Hydroxycholest-4-en-3-one + Nicotinamide adenine dinucleotide  (cytosol)
   Genes: cyp142 [Rv3518c]

3. CYP2
   26-Hydroxycholest-4-en-3-one + Nicotinamide adenine dinucleotide → H+ + Nicotinamide adenine dinucleotide - reduced + 26-Oxocholest-4-en-3-one  (cytosol)
   Genes: cyp142 [Rv3518c]

4. CYP3
   H+ + Nicotinamide adenine dinucleotide - reduced + O2 + 26-Oxocholest-4-en-3-one → 26-Carboxycholest-4-en-3-one + H2O + Nicotinamide adenine dinucleotide  (cytosol)
   Genes: cyp142 [Rv3518c]

5. MNXR86378
   ATP + 26-Carboxycholest-4-en-3-one + Coenzyme A + 3 H+ → ADP + CoA-cholest-4-en-3-one C8 side chain + Phosphate  (cytosol)
   Genes: fadD17 [Rv3506]

6. MNXR87732
   CoA-cholest-4-en-3-one C8 side chain + Flavin adenine dinucleotide oxidized → CoA-24-ene-cholest-4-en-3-one C8 side chain + Flavin adenine dinucleotide reduced  (cytosol)
   Genes: fadE26 [Rv3504]

7. ECHA191
   CoA-24-ene-cholest-4-en-3-one C8 side chain + H2O → CoA-24-hydroxy-cholest-4-en-3-one C8 side chain  (cytosol)
   Genes: echA19 [Rv3516]

8. ECHA191 (reversible)
   CoA-24-hydroxy-cholest-4-en-3-one C8 side chain → CoA-24-ene-cholest-4-en-3-one C8 side chain + H2O  (cytosol)
   Genes: echA19 [Rv3516]

9. ECHA191
   CoA-24-ene-cholest-4-en-3-one C8 side chain + H2O → CoA-24-hydroxy-cholest-4-en-3-one C8 side chain  (cytosol)
   Genes: Rv3538

10. ECHA191 (reversible)
   CoA-24-hydroxy-cholest-4-en-3-one C8 side chain → CoA-24-ene-cholest-4-en-3-one C8 side chain + H2O  (cytosol)
   Genes: Rv3538

11. FADB2
   CoA-24-hydroxy-cholest-4-en-3-one C8 side chain + Nicotinamide adenine dinucleotide → H+ + Nicotinamide adenine dinucleotide - reduced + CoA-24-one-cholest-4-en-3-one C8 side chain  (cytosol)
   Genes: Rv3502c

12. MNXR76950
   Coenzyme A + CoA-24-one-cholest-4-en-3-one C8 side chain → CoA-cholest-4-en-3-one C5 side chain + Propanoyl-CoA  (cytosol)
   Genes: fadA5 [Rv3546]

13. MNXR87732
   CoA-cholest-4-en-3-one C5 side chain + Flavin adenine dinucleotide oxidized → CoA-22-ene-cholest-4-en-3-one C5 side chain + Flavin adenine dinucleotide reduced  (cytosol)
   Genes: fadE34 [Rv3573c]

14. ECHA192
   CoA-22-ene-cholest-4-en-3-one C5 side chain + H2O → CoA-22-hydroxy-cholest-4-en-3-one C5 side chain  (cytosol)
   Genes: echA19 [Rv3516]

15. ECHA192 (reversible)
   CoA-22-hydroxy-cholest-4-en-3-one C5 side chain → CoA-22-ene-cholest-4-en-3-one C5 side chain + H2O  (cytosol)
   Genes: echA19 [Rv3516]

16. ECHA192
   CoA-22-ene-cholest-4-en-3-one C5 side chain + H2O → CoA-22-hydroxy-cholest-4-en-3-one C5 side chain  (cytosol)
   Genes: Rv3538

17. ECHA192 (reversible)
   CoA-22-hydroxy-cholest-4-en-3-one C5 side chain → CoA-22-ene-cholest-4-en-3-one C5 side chain + H2O  (cytosol)
   Genes: Rv3538

18. FADB3
   CoA-22-hydroxy-cholest-4-en-3-one C5 side chain + Nicotinamide adenine dinucleotide → H+ + Nicotinamide adenine dinucleotide - reduced + CoA-22-one-cholest-4-en-3-one C5 side chain  (cytosol)
   Genes: Rv3502c

19. MNXR22325
   Coenzyme A + CoA-22-one-cholest-4-en-3-one C5 side chain → Acetyl-CoA + CoA-cholest-4-en-3-one C3 side chain  (cytosol)
   Genes: fadA5 [Rv3546]

20. MNXR87738
   CoA-cholest-4-en-3-one C3 side chain + Flavin adenine dinucleotide oxidized → CoA-20-ene-cholest-4-en-3-one C5 side chain + Flavin adenine dinucleotide reduced  (cytosol)
   Genes: fadE28 [Rv3544c] and fadE29 [Rv3543c]

21. ECHA193
   CoA-20-ene-cholest-4-en-3-one C5 side chain + H2O → CoA-20-hydroxy-cholest-4-en-3-one C5 side chain  (cytosol)
   Genes: Rv3541c and Rv3541c

22. ECHA193 (reversible)
   CoA-20-hydroxy-cholest-4-en-3-one C5 side chain → CoA-20-ene-cholest-4-en-3-one C5 side chain + H2O  (cytosol)
   Genes: Rv3541c and Rv3541c

23. MNXR76960
   CoA-20-hydroxy-cholest-4-en-3-one C5 side chain → Androst-4-ene-3,17-dione + 4 H+ + Propanoyl-CoA  (cytosol)
   Genes: ltp2 [Rv3540c]

24. MNXR85993
   Androst-4-ene-3,17-dione + Nicotinamide adenine dinucleotide → Androsta-1,4-diene-3,17-dione + H+ + Nicotinamide adenine dinucleotide - reduced  (cytosol)
   Genes: kstD [Rv3537]

25. R09860
   Androsta-1,4-diene-3,17-dione + H+ + Nicotinamide adenine dinucleotide - reduced + O2 → 9alpha-Hydroxyandrosta-1,4-diene-3,17-dione + H2O + Nicotinamide adenine dinucleotide  (cytosol)
   Genes: kshA [Rv3526] and kshB [Rv3571]

26. MNXR19078
   9alpha-Hydroxyandrosta-1,4-diene-3,17-dione → Secophenol  (cytosol)

27. MNXR75761
   Secophenol + Reduced FMN + O2 → 3,4-Dihydroxy-9,10-secoandrosta-1,3,5(10)-triene-9,17-dione + FMN + H2O  (cytosol)
   Genes: hsaA [Rv3570c] and hsaB [Rv3567c]

28. R04597
   3,4-Dihydroxy-9,10-secoandrosta-1,3,5(10)-triene-9,17-dione + O2 → 9,10-disecoandrosta-1(10),2-dien-4-oate  (cytosol)
   Genes: hsaC [Rv3568c]

29. MNXR76953
   9,10-disecoandrosta-1(10),2-dien-4-oate + H2O → (2Z,4Z)-2-Hydroxyhexa-2,4-dienoic acid + 3-[(3aS,4S,7aS)-7a-Methyl-1,5-dioxo-octahydro-1H-inden-4-yl]propanoic acid  (cytosol)
   Genes: hsaD [Rv3569c]

30. R09960
   H2O + (2Z,4Z)-2-Hydroxyhexa-2,4-dienoic acid → 4-Hydroxy-2-oxohexanoic acid + H+  (cytosol)
   Genes: hsaE [Rv3536c]

31. MNXR22341
   ATP + Coenzyme A + 3 H+ + 3-[(3aS,4S,7aS)-7a-Methyl-1,5-dioxo-octahydro-1H-inden-4-yl]propanoic acid → AMP + 3-[(3aS,4S,7aS)-7a-Methyl-1,5-dioxo-octahydro-1H-inden-4-yl]propanoyl-CoA; + Diphosphate  (cytosol)
   Genes: Rv3551 and Rv3552

32. HIPB
   H+ + 3-[(3aS,4S,7aS)-7a-Methyl-1,5-dioxo-octahydro-1H-inden-4-yl]propanoyl-CoA; + Nicotinamide adenine dinucleotide - reduced → 5-hydroxy-3-[(3aS,4S,5R,7aS)-7a-methyl-1,5-dioxo-octahydro-1H-inden-4-yl]propanoyl-CoA + Nicotinamide adenine dinucleotide  (cytosol)

33. MNXR87739
   5-hydroxy-3-[(3aS,4S,5R,7aS)-7a-methyl-1,5-dioxo-octahydro-1H-inden-4-yl]propanoyl-CoA + Flavin adenine dinucleotide oxidized → Flavin adenine dinucleotide reduced + (2E)-3-[(3aS,4S,5R,7aS)-5-hydroxy-7a-methyl-1-oxo-octahydro-1H-inden-4-yl]prop-2-enoyl-CoA  (cytosol)
   Genes: fadE30 [Rv3560c]

34. MNXR84970
   H2O + (2E)-3-[(3aS,4S,5R,7aS)-5-hydroxy-7a-methyl-1-oxo-octahydro-1H-inden-4-yl]prop-2-enoyl-CoA → 3-[(3aS,4S,5R,7aS)-5-hydroxy-7a-methyl-1-oxo-octahydro-1H-inden-4-yl]-3-hydroxypropanoyl-CoA  (cytosol)
   Genes: echA20 [Rv3550]

35. MNXR22345
   3-[(3aS,4S,5R,7aS)-5-hydroxy-7a-methyl-1-oxo-octahydro-1H-inden-4-yl]-3-hydroxypropanoyl-CoA + Nicotinamide adenine dinucleotide → H+ + 3-[(3aS,4S,5R,7aS)-5-hydroxy-7a-methyl-1-oxo-octahydro-1H-inden-4-yl]-3-oxopropanoyl-CoA + Nicotinamide adenine dinucleotide - reduced  (cytosol)

36. HIAA
   H2O + 3-[(3aS,4S,5R,7aS)-5-hydroxy-7a-methyl-1-oxo-octahydro-1H-inden-4-yl]-3-oxopropanoyl-CoA → Acetyl-CoA + 3-[(3aS,4S,5R,7aS)-5-hydroxy-7a-methyl-1-oxo-octahydro-1H-indene-4-carboxylate  (cytosol)

37. MNXR22341
   ATP + Coenzyme A + 3 H+ + 3-[(3aS,4S,7aS)-7a-Methyl-1,5-dioxo-octahydro-1H-inden-4-yl]propanoic acid → AMP + 3-[(3aS,4S,7aS)-7a-Methyl-1,5-dioxo-octahydro-1H-inden-4-yl]propanoyl-CoA; + Diphosphate  (cytosol)
   Genes: fadD3 [Rv3561]

38. HIPA
   H+ + 3-[(3aS,4S,7aS)-7a-Methyl-1,5-dioxo-octahydro-1H-inden-4-yl]propanoic acid + Nicotinamide adenine dinucleotide - reduced → 3-[(3aS,4S,7aS)-7a-Methyl-1-hydroxy-5-oxo-octahydro-1H-inden-4-yl]propanoic acid + Nicotinamide adenine dinucleotide  (cytosol)

39. IPDAB
   3-[(3aS,4S,7aS)-7a-Methyl-1-hydroxy-5-oxo-octahydro-1H-inden-4-yl]propanoic acid + ATP + Coenzyme A + 3 H+ → 5-hydroxy-3-[(3aS,4S,5R,7aS)-7a-methyl-1,5-dioxo-octahydro-1H-inden-4-yl]propanoyl-CoA + AMP + Diphosphate  (cytosol)
   Genes: Rv3551 and Rv3552

40. MNXR22325
   Coenzyme A + CoA-22-one-cholest-4-en-3-one C5 side chain → Acetyl-CoA + CoA-cholest-4-en-3-one C3 side chain  (cytosol)
   Genes: ltp4 [Rv3522]

41. MNXR76950
   Coenzyme A + CoA-24-one-cholest-4-en-3-one C8 side chain → CoA-cholest-4-en-3-one C5 side chain + Propanoyl-CoA  (cytosol)
   Genes: ltp3 [Rv3523]

42. MNXR87732
   CoA-cholest-4-en-3-one C8 side chain + Flavin adenine dinucleotide oxidized → CoA-24-ene-cholest-4-en-3-one C8 side chain + Flavin adenine dinucleotide reduced  (cytosol)
   Genes: fadE27 [Rv3505]

43. MNXR86378
   ATP + 26-Carboxycholest-4-en-3-one + Coenzyme A + 3 H+ → ADP + CoA-cholest-4-en-3-one C8 side chain + Phosphate  (cytosol)
   Genes: fadD19 [Rv3515c]

44. CYP3
   H+ + Nicotinamide adenine dinucleotide - reduced + O2 + 26-Oxocholest-4-en-3-one → 26-Carboxycholest-4-en-3-one + H2O + Nicotinamide adenine dinucleotide  (cytosol)
   Genes: cyp125 [Rv3545c]

45. CYP2
   26-Hydroxycholest-4-en-3-one + Nicotinamide adenine dinucleotide → H+ + Nicotinamide adenine dinucleotide - reduced + 26-Oxocholest-4-en-3-one  (cytosol)
   Genes: cyp125 [Rv3545c]

46. MNXR19061
   Cholest-4-en-3-one + H+ + Nicotinamide adenine dinucleotide - reduced + O2 → H2O + 26-Hydroxycholest-4-en-3-one + Nicotinamide adenine dinucleotide  (cytosol)
   Genes: cyp125 [Rv3545c]

47. MNXR19104
   Chsterol c + Nicotinamide adenine dinucleotide → Cholest-4-en-3-one + H+ + Nicotinamide adenine dinucleotide - reduced  (cytosol)
   Genes: Rv1106c

Genes: choD, Rv1106c, fadE34, cyp142, cyp125, echA19, Rv3538, Rv3541c, echA20, Rv3502c, fadD17, fadD19, Rv3551, Rv3552, fadD3, fadE26, fadE27, fadE28, fadE29, fadE30, fadA5, ltp3, ltp4, hsaD, hsaA, hsaB, hsaC, hsaE, kshA, kshB, kstD, ltp2